Pathway: Arginine biosynthesis - Rickettsia prowazekii Rp22
KEGG pathway rpq00220
Organism: Rickettsia prowazekii Rp22 (Prokaryotes > Bacteria > Alphaproteobacteria > Rickettsia)
Projected from a reference pathway through KEGG orthologs, so not all of it need apply to this organism.
Class: Metabolism > Amino acid metabolism

## Reactions
* Ammonia => L-Glutamine. ATP + L-Glutamate + Ammonia <=> ADP + Orthophosphate + L-Glutamine (R00253, EC 6.3.1.2). Catalysed by glutamine synthetase: glnA (rpr22_CDS480).
* L-Glutamate <=> Ammonia. L-Glutamate + NAD+ + H2O <=> 2-Oxoglutarate + Ammonia + NADH + H+ (R00243, EC 1.4.1.2). Catalysed by glutamate dehydrogenase: rpr22_CDS741.
* 2-Oxoglutarate => L-Glutamate. L-Aspartate + 2-Oxoglutarate <=> Oxaloacetate + L-Glutamate (R00355, EC 2.6.1.1). Catalysed by aspartate aminotransferase: aatA (rpr22_CDS085).
